Selenocompound metabolism in Bacillus subtilis subsp. subtilis str. 168
Subsystem of Mergem of Model Exported from COBRA Toolbox translated to bigg (mergem v1.1.0) (felipeg210303/Bacillus_GEMs_Paper), a genome-scale metabolic model of Bacillus subtilis subsp. subtilis str. 168. It holds 3 reactions and 5 genes.
The model file names no subsystems; reactions are grouped by the subsystem or pathway that their identifiers have in BiGG, VMH, KEGG or MetaCyc, so a group may be only a fragment of its pathway.

reaction | equation | compartment | EC | gene rule | PMID
R03599: L-selenocysteineselenide-lyase(L-alanine-forming) | L-Selenocysteine + Reducedacceptor → Acceptor + L-Alanine|L-2-Aminopropionic acid|L-alpha-Alanine|L-alanine|ALA|l-alanine + Hydrogenselenide | unknown or cytosol or extracellular | - | sufS | -
R04773: Methionyl-tRNA synthetase | ATP|Adenosine 5'-triphosphate|atp + L-Selenomethionine + tRNA(Met) → AMP|Adenosine 5'-monophosphate|Adenylic acid|Adenylate|5'-AMP|5'-Adenylic acid|5'-Adenosine monophosphate|Adenosine 5'-phosphate|amp + Selenomethionyl-tRNA(Met) + Pyrophosphate|Pyrophosphoric acid|Diphosphate|PPi|diphosphate|pyrophosphate | unknown or cytosol or extracellular | - | metS | -
R09366: Se-methyl-L-selenocysteinemethaneselenol-lyase(deaminating;pyruvate-forming) | H2O|Water|HO-|OH-|h2o + Se-Methyl-L-selenocysteine → Methaneselenol + NH3|Ammonia|Ammonium|NH4+|NH4plus|nh4+ + Pyruvate|Pyruvic acid|2-Oxopropanoate|2-Oxopropanoic acid|Pyroracemic acid|pyruvate | unknown or cytosol or extracellular | - | mccB or (metC and patB) | -